AGORA2 Helicobacter pylori Hp H 30: Pyrimidine catabolism
Organism: Helicobacter pylori Hp H 30
7 reactions and 6 genes.
Reactions are grouped by the subsystem they have in other AGORA2 strains.

- 2-Deoxy-5-hydroxymethylcytidine-5-diphosphate + ATP ⇌ 2-Deoxy-5-hydroxymethylcytidine-5-triphosphate + ADP in the cytoplasm. ATP:2-deoxy-5-hydroxymethylcytidine-5-diphosphate phosphotransferase, encoded by WP_000813752.1.
- Cytidine + Water + proton → Ammonium + Uridine in the cytoplasm. Cytidine Deaminase (EC 3.5.4.5), encoded by AYS27_RS03525.
- Deoxycytidine + Water + proton → Deoxyuridine + Ammonium in the cytoplasm. Deoxycytidine Deaminase (EC 3.5.4.5), encoded by AYS27_RS03525.
- dUTP + Water → dUMP + proton + Diphosphate in the cytoplasm. DUTP Diphosphatase (EC 3.6.1.-, 3.6.1.23, 3.6.1.9), encoded by WP_000694168.1 or AYS27_RS05065.
- dUMP + Water → Deoxyuridine + hydrogenphosphate in the cytoplasm. 5-Nucleotidase (dUMP) (EC 3.1.3.5, 3.1.3.89), encoded by AYS27_RS05410.
- 5,6-dihydrouracil + Nicotinamide adenine dinucleotide → proton + Nicotinamide adenine dinucleotide - reduced + uracil in the cytoplasm. 5, 6-Dihydrouracil:NAD+ Oxidoreductase (EC 1.3.1.1), encoded by WP_000643454.1.
- proton + Nicotinamide adenine dinucleotide - reduced + Thymine → 5,6-dihydrothymine + Nicotinamide adenine dinucleotide in the cytoplasm. 5, 6-Dihydrothymine:NAD+ Oxidoreductase (EC 1.3.1.1), encoded by WP_000643454.1.